Beta-alanine metabolism in Saccharomyces cerevisiae S288C
Subsystem of Model Exported from COBRA Toolbox (hongzhonglu/yeast_GEM_multi_omics_analysis), a genome-scale metabolic model of Saccharomyces cerevisiae S288C. It holds 4 reactions and 3 genes.

- 3-aminopropanal + H2O + NAD => beta-alanine + 2 H+ + NADH in the cytoplasm. aldehyde dehydrogenase (3-aminopropanal, NAD), encoded by HFD1 or ALD3 or ALD2.
- 2-oxoglutarate + beta-alanine <=> L-glutamate + 3-oxopropanoate in the cytoplasm. beta-alanine:2-oxoglutarate aminotransferase, no gene assigned. metabolites observed in metabolomics data (PR #156)
- CoA + NAD + 3-oxopropanoate => acetyl-CoA + CO2 + NADH in the cytoplasm. 3-Oxopropanoate:NAD+ oxidoreductase (decarboxylating, CoA-acetylating), no gene assigned. metabolites observed in metabolomics data (PR #156)
- CoA + NADP(+) + 3-oxopropanoate => acetyl-CoA + CO2 + NADPH in the cytoplasm. 3-Oxopropanoate:NADP+ oxidoreductase (decarboxylating, CoA-acetylating), no gene assigned. metabolites observed in metabolomics data (PR #156)

Genes: HFD1, ALD3, ALD2